One subsystem of glycaerobicNH4 (SBRG/MetPath), a genome-scale metabolic model of Escherichia coli str. K-12 substr. MG1655: 246 reactions and 24 genes (part 1 of 2).

reaction | equation | compartment | EC | gene rule | PMID
Acyl-(acyl carrier protein):phosphate acyltransferase (C12:0) | Dodecanoyl-ACP (n-C12:0ACP) + H+ + Phosphate -> Acyl carrier protein + Dodecanoly-phosphate (n-C12:0) | cytosol | - | acpP [b1094] and plsX [b1090] | -
Acyl-phosphate:glycerol-3-phosphate acyltransferase (C12:0) | Dodecanoly-phosphate (n-C12:0) + Glycerol 3-phosphate -> 1-dodecanoyl-sn-glycerol 3-phosphate + H+ + Phosphate | cytosol | - | plsY [b3059] | -
1-tetradecanoyl-sn-glycerol 3-phosphate O-acyltransferase (n-C12:0) | 1-dodecanoyl-sn-glycerol 3-phosphate + Dodecanoyl-ACP (n-C12:0ACP) -> Acyl carrier protein + 1,2-didodecanoyl-sn-glycerol 3-phosphate | cytosol | 2.3.1.51 | plsC [b3018] | -
CDP-diacylglycerol synthetase (n-C12:0) | CTP + H+ + 1,2-didodecanoyl-sn-glycerol 3-phosphate -> CDP-1,2-didodecanoylglycerol + Diphosphate | cytosol | 2.7.7.41 | cdsA [b0175] | -
CDP-Diacylglycerol pyrophostatase (n-C12:0) | CDP-1,2-didodecanoylglycerol + H2O -> CMP + 2 H+ + 1,2-didodecanoyl-sn-glycerol 3-phosphate | cytosol | 3.6.1.26 | cdh [b3918] | -
Phosphatidate phosphatase (n-C12:0) | H2O + 1,2-didodecanoyl-sn-glycerol 3-phosphate -> 1,2-Diacyl-sn-glycerol (didodecanoyl, n-C12:0) + Phosphate | cytosol | - | pgpB [b1278] | -
Diacylglycerol kinase (n-C12:0) | 1,2-Diacyl-sn-glycerol (didodecanoyl, n-C12:0) + ATP -> ADP + H+ + 1,2-didodecanoyl-sn-glycerol 3-phosphate | cytosol | - | dgkA [b4042] | -
Phosphatidylglycerol synthase (n-C12:0) | CDP-1,2-didodecanoylglycerol + Glycerol 3-phosphate -> CMP + H+ + Phosphatidylglycerophosphate (didodecanoyl, n-C12:0) | cytosol | 2.7.8.5 | pgsA [b1912] | -
Phosphatidylglycerol phosphate phosphatase (n-C14:0) | H2O + Phosphatidylglycerophosphate (didodecanoyl, n-C12:0) -> Phosphatidylglycerol (didodecanoyl, n-C12:0) + Phosphate | cytosol | 3.1.3.27 | pgpB [b1278] or pgpA [b0418] | -
Lysophospholipase L2 (acyltransferase, 2-acyl-glycerophosphoethanolamine, n-C12:0) | 2-Acyl-sn-glycero-3-phosphoethanolamine (n-C12:0) + Phosphatidylglycerol (didodecanoyl, n-C12:0) -> Acyl phosphatidylglycerol (n-C12:0) + Sn-Glycero-3-phosphoethanolamine | cytosol | - | pldB [b3825] | -
Glycerophosphodiester phosphodiesterase (Glycerophosphoethanolamine) | Sn-Glycero-3-phosphoethanolamine + H2O -> Ethanolamine + Glycerol 3-phosphate + H+ | cytosol | 3.1.4.2, 3.1.4.46 | ugpQ [b3449] | -
Acyl-phosphate:glycerol-3-phosphate acyltransferase (C14:0) | Glycerol 3-phosphate + Tetradecanoyl-phosphate (n-C14:0) -> 1-tetradecanoyl-sn-glycerol 3-phosphate + H+ + Phosphate | cytosol | - | plsY [b3059] | -
1-tetradecanoyl-sn-glycerol 3-phosphate O-acyltransferase (n-C14:0) | 1-tetradecanoyl-sn-glycerol 3-phosphate + Myristoyl-ACP (n-C14:0ACP) -> Acyl carrier protein + 1,2-ditetradecanoyl-sn-glycerol 3-phosphate | cytosol | 2.3.1.51 | plsC [b3018] | -
CDP-diacylglycerol synthetase (n-C14:0) | CTP + H+ + 1,2-ditetradecanoyl-sn-glycerol 3-phosphate -> CDP-1,2-ditetradecanoylglycerol + Diphosphate | cytosol | 2.7.7.41 | cdsA [b0175] | -
CDP-Diacylglycerol pyrophostatase (n-C14:0) | CDP-1,2-ditetradecanoylglycerol + H2O -> CMP + 2 H+ + 1,2-ditetradecanoyl-sn-glycerol 3-phosphate | cytosol | 3.6.1.26 | cdh [b3918] | -
Phosphatidate phosphatase (n-C14:0) | H2O + 1,2-ditetradecanoyl-sn-glycerol 3-phosphate -> 1,2-Diacyl-sn-glycerol (ditetradecanoyl, n-C14:0) + Phosphate | cytosol | - | pgpB [b1278] | -
Diacylglycerol kinase (n-C14:0) | 1,2-Diacyl-sn-glycerol (ditetradecanoyl, n-C14:0) + ATP -> ADP + H+ + 1,2-ditetradecanoyl-sn-glycerol 3-phosphate | cytosol | - | dgkA [b4042] | -
Phosphatidylglycerol synthase (n-C14:0) | CDP-1,2-ditetradecanoylglycerol + Glycerol 3-phosphate -> CMP + H+ + Phosphatidylglycerophosphate (ditetradecanoyl, n-C14:0) | cytosol | - | pgsA [b1912] | -
Phosphatidylglycerol phosphate phosphatase (n-C14:0) | H2O + Phosphatidylglycerophosphate (ditetradecanoyl, n-C14:0) -> Phosphatidylglycerol (ditetradecanoyl, n-C14:0) + Phosphate | cytosol | - | pgpB [b1278] or pgpA [b0418] | -
Lysophospholipase L2 (acyltransferase, 2-acyl-glycerophosphoethanolamine, n-C14:0) | 2-Acyl-sn-glycero-3-phosphoethanolamine (n-C14:0) + Phosphatidylglycerol (ditetradecanoyl, n-C14:0) -> Acyl phosphatidylglycerol (n-C14:0) + Sn-Glycero-3-phosphoethanolamine | cytosol | - | pldB [b3825] | -
Lysophospholipase L2 (acyltransferase, 2-acyl-glycerophosphoglycerol, n-C14:0) | 2-Acyl-sn-glycero-3-phosphoglycerol (n-C14:0) + Phosphatidylglycerol (ditetradecanoyl, n-C14:0) -> Acyl phosphatidylglycerol (n-C14:0) + Glycerophosphoglycerol | cytosol | - | pldB [b3825] | -
Glycerophosphodiester phosphodiesterase (Glycerophosphoglycerol) | Glycerophosphoglycerol + H2O -> Glycerol + Glycerol 3-phosphate + H+ | cytosol | 3.1.4.46 | ugpQ [b3449] | -
Acyl-phosphate:glycerol-3-phosphate acyltransferase (C14:1) | Glycerol 3-phosphate + Tetradecanoyl-phosphate (n-C14:1) -> 1-tetradec-7-enoyl-sn-glycerol 3-phosphate + H+ + Phosphate | cytosol | - | plsY [b3059] | -
1-tetradec-7-enoyl-sn-glycerol 3-phosphate O-acyltransferase (n-C14:1) | 1-tetradec-7-enoyl-sn-glycerol 3-phosphate + Cis-tetradec-7-enoyl-[acyl-carrier protein] (n-C14:1) -> Acyl carrier protein + 1,2-ditetradec-7-enoyl-sn-glycerol 3-phosphate | cytosol | 2.3.1.51 | plsC [b3018] | -
CDP-diacylglycerol synthetase (n-C14:1) | CTP + H+ + 1,2-ditetradec-7-enoyl-sn-glycerol 3-phosphate -> CDP-1,2-ditetradec-7-enoylglycerol + Diphosphate | cytosol | 2.7.7.41 | cdsA [b0175] | -
CDP-Diacylglycerol pyrophostatase (n-C14:1) | CDP-1,2-ditetradec-7-enoylglycerol + H2O -> CMP + 2 H+ + 1,2-ditetradec-7-enoyl-sn-glycerol 3-phosphate | cytosol | 3.6.1.26 | cdh [b3918] | -
Phosphatidate phosphatase (n-C14:1) | H2O + 1,2-ditetradec-7-enoyl-sn-glycerol 3-phosphate -> 1,2-Diacyl-sn-glycerol (ditetradec-7-enoyl, n-C14:1) + Phosphate | cytosol | - | pgpB [b1278] | -
Diacylglycerol kinase (n-C14:1) | 1,2-Diacyl-sn-glycerol (ditetradec-7-enoyl, n-C14:1) + ATP -> ADP + H+ + 1,2-ditetradec-7-enoyl-sn-glycerol 3-phosphate | cytosol | - | dgkA [b4042] | -
Phosphatidylglycerol synthase (n-C14:1) | CDP-1,2-ditetradec-7-enoylglycerol + Glycerol 3-phosphate -> CMP + H+ + Phosphatidylglycerophosphate (ditetradec-7-enoyl, n-C14:1) | cytosol | - | pgsA [b1912] | -
Phosphatidylglycerol phosphate phosphatase (n-C14:1) | H2O + Phosphatidylglycerophosphate (ditetradec-7-enoyl, n-C14:1) -> Phosphatidylglycerol (ditetradec-7-enoyl, n-C14:1) + Phosphate | cytosol | - | pgpB [b1278] or pgpA [b0418] | -
Lysophospholipase L2 (acyltransferase, 2-acyl-glycerophosphoethanolamine, n-C14:1) | 2-Acyl-sn-glycero-3-phosphoethanolamine (n-C14:1) + Phosphatidylglycerol (ditetradec-7-enoyl, n-C14:1) -> Acyl phosphatidylglycerol (n-C14:1) + Sn-Glycero-3-phosphoethanolamine | cytosol | - | pldB [b3825] | -
Lysophospholipase L2 (acyltransferase, 2-acyl-glycerophosphoglycerol, n-C14:1) | 2-Acyl-sn-glycero-3-phosphoglycerol (n-C14:1) + Phosphatidylglycerol (ditetradec-7-enoyl, n-C14:1) -> Acyl phosphatidylglycerol (n-C14:1) + Glycerophosphoglycerol | cytosol | - | pldB [b3825] | -
Phosphatidylserine syntase (n-C14:1) | CDP-1,2-ditetradec-7-enoylglycerol + L-Serine -> CMP + H+ + Phosphatidylserine (ditetradec-7-enoyl, n-C14:1) | cytosol | - | pssA [b2585] | -
Phosphatidylserine decarboxylase (n-C14:1) | H+ + Phosphatidylserine (ditetradec-7-enoyl, n-C14:1) -> CO2 + Phosphatidylethanolamine (ditetradec-7-enoyl, n-C14:1) | cytosol | - | psd [b4160] | -
Acyl-phosphate:glycerol-3-phosphate acyltransferase (C16:0) | Glycerol 3-phosphate + Hexadecanoyl-phosphate (n-C16:0) -> 1-hexadecanoyl-sn-glycerol 3-phosphate + H+ + Phosphate | cytosol | - | plsY [b3059] | -
1-hexadecanoyl-sn-glycerol 3-phosphate O-acyltransferase (n-C16:0) | 1-hexadecanoyl-sn-glycerol 3-phosphate + Palmitoyl-ACP (n-C16:0ACP) -> Acyl carrier protein + 1,2-dihexadecanoyl-sn-glycerol 3-phosphate | cytosol | 2.3.1.51 | plsC [b3018] | -
CDP-diacylglycerol synthetase (n-C16:0) | CTP + H+ + 1,2-dihexadecanoyl-sn-glycerol 3-phosphate -> CDP-1,2-dihexadecanoylglycerol + Diphosphate | cytosol | 2.7.7.41 | cdsA [b0175] | -
CDP-Diacylglycerol pyrophostatase (n-C16:0) | CDP-1,2-dihexadecanoylglycerol + H2O -> CMP + 2 H+ + 1,2-dihexadecanoyl-sn-glycerol 3-phosphate | cytosol | 3.6.1.26 | cdh [b3918] | -
Phosphatidate phosphatase (n-C16:0) | H2O + 1,2-dihexadecanoyl-sn-glycerol 3-phosphate -> 1,2-Diacyl-sn-glycerol (dihexadecanoyl, n-C16:0) + Phosphate | cytosol | 3.1.3.4 | pgpB [b1278] | -
Diacylglycerol kinase (n-C16:0) | 1,2-Diacyl-sn-glycerol (dihexadecanoyl, n-C16:0) + ATP -> ADP + H+ + 1,2-dihexadecanoyl-sn-glycerol 3-phosphate | cytosol | 2.7.1.107 | dgkA [b4042] | -
Phosphatidylglycerol synthase (n-C16:0) | CDP-1,2-dihexadecanoylglycerol + Glycerol 3-phosphate -> CMP + H+ + Phosphatidylglycerophosphate (dihexadecanoyl, n-C16:0) | cytosol | 2.7.8.5 | pgsA [b1912] | -
Phosphatidylglycerol phosphate phosphatase (n-C16:0) | H2O + Phosphatidylglycerophosphate (dihexadecanoyl, n-C16:0) -> Phosphatidylglycerol (dihexadecanoyl, n-C16:0) + Phosphate | cytosol | 3.1.3.27 | pgpA [b0418] or pgpB [b1278] | -
Lysophospholipase L2 (acyltransferase, 2-acyl-glycerophosphoethanolamine, n-C16:0) | 2-Acyl-sn-glycero-3-phosphoethanolamine (n-C16:0) + Phosphatidylglycerol (dihexadecanoyl, n-C16:0) -> Acyl phosphatidylglycerol (n-C16:0) + Sn-Glycero-3-phosphoethanolamine | cytosol | - | pldB [b3825] | -
Lysophospholipase L2 (acyltransferase, 2-acyl-glycerophosphoglycerol, n-C16:0) | 2-Acyl-sn-glycero-3-phosphoglycerol (n-C16:0) + Phosphatidylglycerol (dihexadecanoyl, n-C16:0) -> Acyl phosphatidylglycerol (n-C16:0) + Glycerophosphoglycerol | cytosol | - | pldB [b3825] | -
Phosphatidylserine syntase (n-C16:0) | CDP-1,2-dihexadecanoylglycerol + L-Serine -> CMP + H+ + Phosphatidylserine (dihexadecanoyl, n-C16:0) | cytosol | 2.7.8.8 | pssA [b2585] | -
Phosphatidylserine decarboxylase (n-C16:0) | H+ + Phosphatidylserine (dihexadecanoyl, n-C16:0) -> CO2 + Phosphatidylethanolamine (dihexadecanoyl, n-C16:0) | cytosol | 4.1.1.65 | psd [b4160] | -
Acyl-phosphate:glycerol-3-phosphate acyltransferase (C16:1) | Glycerol 3-phosphate + Hexadecanoyl-phosphate (n-C16:1) -> 1-hexadec-9-enoyl-sn-glycerol 3-phosphate + H+ + Phosphate | cytosol | - | plsY [b3059] | -
1-hexadec-7-enoyl-sn-glycerol 3-phosphate O-acyltransferase (n-C16:1) | 1-hexadec-9-enoyl-sn-glycerol 3-phosphate + Cis-hexadec-9-enoyl-[acyl-carrier protein] (n-C16:1) -> Acyl carrier protein + 1,2-dihexadec-9-enoyl-sn-glycerol 3-phosphate | cytosol | 2.3.1.51 | plsC [b3018] | -
CDP-diacylglycerol synthetase (n-C16:1) | CTP + H+ + 1,2-dihexadec-9-enoyl-sn-glycerol 3-phosphate -> CDP-1,2-dihexadec-9-enoylglycerol + Diphosphate | cytosol | 2.7.7.41 | cdsA [b0175] | -
CDP-Diacylglycerol pyrophostatase (n-C16:1) | CDP-1,2-dihexadec-9-enoylglycerol + H2O -> CMP + 2 H+ + 1,2-dihexadec-9-enoyl-sn-glycerol 3-phosphate | cytosol | 3.6.1.26 | cdh [b3918] | -
Phosphatidate phosphatase (n-C16:1) | H2O + 1,2-dihexadec-9-enoyl-sn-glycerol 3-phosphate -> 1,2-Diacyl-sn-glycerol (dihexadec-9-enoyl, n-C16:1) + Phosphate | cytosol | - | pgpB [b1278] | -
Diacylglycerol kinase (n-C16:1) | 1,2-Diacyl-sn-glycerol (dihexadec-9-enoyl, n-C16:1) + ATP -> ADP + H+ + 1,2-dihexadec-9-enoyl-sn-glycerol 3-phosphate | cytosol | - | dgkA [b4042] | -
Phosphatidylglycerol synthase (n-C16:1) | CDP-1,2-dihexadec-9-enoylglycerol + Glycerol 3-phosphate -> CMP + H+ + Phosphatidylglycerophosphate (dihexadec-9-enoyl, n-C16:1) | cytosol | 2.7.8.5 | pgsA [b1912] | -
Phosphatidylglycerol phosphate phosphatase (n-C16:1) | H2O + Phosphatidylglycerophosphate (dihexadec-9-enoyl, n-C16:1) -> Phosphatidylglycerol (dihexadec-9-enoyl, n-C16:1) + Phosphate | cytosol | 3.1.3.27 | pgpB [b1278] or pgpA [b0418] | -
Cyclopropane fatty acid synthase (Phosphatidylglycerol, n-C16:0) | 2 S-Adenosyl-L-methionine + Phosphatidylglycerol (dihexadec-9-enoyl, n-C16:1) -> 2 S-Adenosyl-L-homocysteine + Cyclopropane phosphatidylglycerol (dihexadec-9,10-cyclo-anoyl, n-C16:0 cyclo) + 2 H+ | cytosol | 2.1.1.79 | cfa [b1661] | -
Lysophospholipase L2 (acyltransferase, 2-acyl-glycerophosphoethanolamine, n-C16:1) | 2-Acyl-sn-glycero-3-phosphoethanolamine (n-C16:1) + Phosphatidylglycerol (dihexadec-9-enoyl, n-C16:1) -> Acyl phosphatidylglycerol (n-C16:1) + Sn-Glycero-3-phosphoethanolamine | cytosol | - | pldB [b3825] | -
Lysophospholipase L2 (acyltransferase, 2-acyl-glycerophosphoglycerol, n-C16:1) | 2-Acyl-sn-glycero-3-phosphoglycerol (n-C16:1) + Phosphatidylglycerol (dihexadec-9-enoyl, n-C16:1) -> Acyl phosphatidylglycerol (n-C16:1) + Glycerophosphoglycerol | cytosol | - | pldB [b3825] | -
Phosphatidylserine syntase (n-C16:1) | CDP-1,2-dihexadec-9-enoylglycerol + L-Serine -> CMP + H+ + Phosphatidylserine (dihexadec-9-enoyl, n-C16:1) | cytosol | 2.7.8.8 | pssA [b2585] | -
Phosphatidylserine decarboxylase (n-C16:1) | H+ + Phosphatidylserine (dihexadec-9-enoyl, n-C16:1) -> CO2 + Phosphatidylethanolamine (dihexadec-9enoyl, n-C16:1) | cytosol | 4.1.1.65 | psd [b4160] | -
Cyclopropane fatty acid synthase (Phosphatidylethanolamine, n-C16:0) | 2 S-Adenosyl-L-methionine + Phosphatidylethanolamine (dihexadec-9enoyl, n-C16:1) -> 2 S-Adenosyl-L-homocysteine + Cyclopropane phosphatidylethanolamine (dihexadec-9,10-cyclo-anoyl, n-C16:0 cyclo) + 2 H+ | cytosol | 2.1.1.79 | cfa [b1661] | -
Acyl-phosphate:glycerol-3-phosphate acyltransferase (C18:0) | Glycerol 3-phosphate + Octadecanoyl-phosphate (n-C18:0) -> 1-octadecanoyl-sn-glycerol 3-phosphate + H+ + Phosphate | cytosol | - | plsY [b3059] | -
1-octadecanoyl-sn-glycerol 3-phosphate O-acyltransferase (n-C18:0) | 1-octadecanoyl-sn-glycerol 3-phosphate + Octadecanoyl-ACP (n-C18:0ACP) -> Acyl carrier protein + 1,2-dioctadecanoyl-sn-glycerol 3-phosphate | cytosol | 2.3.1.51 | plsC [b3018] | -
CDP-diacylglycerol synthetase (n-C18:0) | CTP + H+ + 1,2-dioctadecanoyl-sn-glycerol 3-phosphate -> CDP-1,2-dioctadecanoylglycerol + Diphosphate | cytosol | 2.7.7.41 | cdsA [b0175] | -
CDP-Diacylglycerol pyrophostatase (n-C18:0) | CDP-1,2-dioctadecanoylglycerol + H2O -> CMP + 2 H+ + 1,2-dioctadecanoyl-sn-glycerol 3-phosphate | cytosol | 3.6.1.26 | cdh [b3918] | -
Phosphatidate phosphatase (n-C18:0) | H2O + 1,2-dioctadecanoyl-sn-glycerol 3-phosphate -> 1,2-Diacyl-sn-glycerol (dioctadecanoyl, n-C18:0) + Phosphate | cytosol | - | pgpB [b1278] | -
Diacylglycerol kinase (n-C18:0) | 1,2-Diacyl-sn-glycerol (dioctadecanoyl, n-C18:0) + ATP -> ADP + H+ + 1,2-dioctadecanoyl-sn-glycerol 3-phosphate | cytosol | - | dgkA [b4042] | -
Phosphatidylglycerol synthase (n-C18:0) | CDP-1,2-dioctadecanoylglycerol + Glycerol 3-phosphate -> CMP + H+ + Phosphatidylglycerophosphate (dioctadecanoyl, n-C18:0) | cytosol | 2.7.8.5 | pgsA [b1912] | -
Phosphatidylglycerol phosphate phosphatase (n-C18:0) | H2O + Phosphatidylglycerophosphate (dioctadecanoyl, n-C18:0) -> Phosphatidylglycerol (dioctadecanoyl, n-C18:0) + Phosphate | cytosol | 3.1.3.27 | pgpA [b0418] or pgpB [b1278] | -
Lysophospholipase L2 (acyltransferase, 2-acyl-glycerophosphoethanolamine, n-C18:0) | 2-Acyl-sn-glycero-3-phosphoethanolamine (n-C18:0) + Phosphatidylglycerol (dioctadecanoyl, n-C18:0) -> Acyl phosphatidylglycerol (n-C18:0) + Sn-Glycero-3-phosphoethanolamine | cytosol | - | pldB [b3825] | -
Lysophospholipase L2 (acyltransferase, 2-acyl-glycerophosphoglycerol, n-C18:0) | 2-Acyl-sn-glycero-3-phosphoglycerol (n-C18:0) + Phosphatidylglycerol (dioctadecanoyl, n-C18:0) -> Acyl phosphatidylglycerol (n-C18:0) + Glycerophosphoglycerol | cytosol | - | pldB [b3825] | -
Phosphatidylserine syntase (n-C18:0) | CDP-1,2-dioctadecanoylglycerol + L-Serine -> CMP + H+ + Phosphatidylserine (dioctadecanoyl, n-C18:0) | cytosol | 2.7.8.8 | pssA [b2585] | -
Phosphatidylserine decarboxylase (n-C18:0) | H+ + Phosphatidylserine (dioctadecanoyl, n-C18:0) -> CO2 + Phosphatidylethanolamine (dioctadecanoyl, n-C18:0) | cytosol | 4.1.1.65 | psd [b4160] | -
Acyl-phosphate:glycerol-3-phosphate acyltransferase (C18:1) | Glycerol 3-phosphate + Octadecanoyl-phosphate (n-C18:1) -> 1-octadec-11-enoyl-sn-glycerol 3-phosphate + H+ + Phosphate | cytosol | - | plsY [b3059] | -
1-octadec-7-enoyl-sn-glycerol 3-phosphate O-acyltransferase (n-C18:1) | 1-octadec-11-enoyl-sn-glycerol 3-phosphate + Cis-octadec-11-enoyl-[acyl-carrier protein] (n-C18:1) -> Acyl carrier protein + 1,2-dioctadec-11-enoyl-sn-glycerol 3-phosphate | cytosol | 2.3.1.51 | plsC [b3018] | -
CDP-diacylglycerol synthetase (n-C18:1) | CTP + H+ + 1,2-dioctadec-11-enoyl-sn-glycerol 3-phosphate -> CDP-1,2-dioctadec-11-enoylglycerol + Diphosphate | cytosol | 2.7.7.41 | cdsA [b0175] | -
CDP-Diacylglycerol pyrophostatase (n-C18:1) | CDP-1,2-dioctadec-11-enoylglycerol + H2O -> CMP + 2 H+ + 1,2-dioctadec-11-enoyl-sn-glycerol 3-phosphate | cytosol | 3.6.1.26 | cdh [b3918] | -
Phosphatidate phosphatase (n-C18:1) | H2O + 1,2-dioctadec-11-enoyl-sn-glycerol 3-phosphate -> 1,2-Diacyl-sn-glycerol (dioctadec-11-enoyl, n-C18:1) + Phosphate | cytosol | - | pgpB [b1278] | -
Diacylglycerol kinase (n-C18:1) | 1,2-Diacyl-sn-glycerol (dioctadec-11-enoyl, n-C18:1) + ATP -> ADP + H+ + 1,2-dioctadec-11-enoyl-sn-glycerol 3-phosphate | cytosol | - | dgkA [b4042] | -
Phosphatidylglycerol synthase (n-C18:1) | CDP-1,2-dioctadec-11-enoylglycerol + Glycerol 3-phosphate -> CMP + H+ + Phosphatidylglycerophosphate (dioctadec-11-enoyl, n-C18:1) | cytosol | 2.7.8.5 | pgsA [b1912] | -
Phosphatidylglycerol phosphate phosphatase (n-C18:1) | H2O + Phosphatidylglycerophosphate (dioctadec-11-enoyl, n-C18:1) -> Phosphatidylglycerol (dioctadec-11-enoyl, n-C18:1) + Phosphate | cytosol | 3.1.3.27 | pgpB [b1278] or pgpA [b0418] | -
Cyclopropane fatty acid synthase (Phosphatidylglycerol, n-C18:0) | 2 S-Adenosyl-L-methionine + Phosphatidylglycerol (dioctadec-11-enoyl, n-C18:1) -> 2 S-Adenosyl-L-homocysteine + Cyclopropane phosphatidylglycerol (dioctadec-11,12-cyclo-anoyl, n-C18:0 cyclo) + 2 H+ | cytosol | 2.1.1.79 | cfa [b1661] | -
Lysophospholipase L2 (acyltransferase, 2-acyl-glycerophosphoethanolamine, n-C18:1) | 2-Acyl-sn-glycero-3-phosphoethanolamine (n-C18:1) + Phosphatidylglycerol (dioctadec-11-enoyl, n-C18:1) -> Acyl phosphatidylglycerol (n-C18:1) + Sn-Glycero-3-phosphoethanolamine | cytosol | - | pldB [b3825] | -
Lysophospholipase L2 (acyltransferase, 2-acyl-glycerophosphoglycerol, n-C18:1) | 2-Acyl-sn-glycero-3-phosphoglycerol (n-C18:1) + Phosphatidylglycerol (dioctadec-11-enoyl, n-C18:1) -> Acyl phosphatidylglycerol (n-C18:1) + Glycerophosphoglycerol | cytosol | - | pldB [b3825] | -
Phosphatidylserine syntase (n-C18:1) | CDP-1,2-dioctadec-11-enoylglycerol + L-Serine -> CMP + H+ + Phosphatidylserine (dioctadec-11-enoyl, n-C18:1) | cytosol | 2.7.8.8 | pssA [b2585] | -
Phosphatidylserine decarboxylase (n-C18:1) | H+ + Phosphatidylserine (dioctadec-11-enoyl, n-C18:1) -> CO2 + Phosphatidylethanolamine (dioctadec-11-enoyl, n-C18:1) | cytosol | 4.1.1.65 | psd [b4160] | -
Cyclopropane fatty acid synthase (Phosphatidylethanolamine, n-C18:0) | 2 S-Adenosyl-L-methionine + Phosphatidylethanolamine (dioctadec-11-enoyl, n-C18:1) -> 2 S-Adenosyl-L-homocysteine + Cyclopropane phosphatidylethanolamine (dioctadec-11,12-cyclo-anoyl, n-C18:0 cyclo) + 2 H+ | cytosol | 2.1.1.79 | cfa [b1661] | -
Glycerol-3-phosphate acyltransferase (C12:0) | Dodecanoyl-ACP (n-C12:0ACP) + Glycerol 3-phosphate -> 1-dodecanoyl-sn-glycerol 3-phosphate + Acyl carrier protein | cytosol | 2.3.1.15 | acpP [b1094] and plsB [b4041] | -
Glycerol-3-phosphate acyltransferase (C14:0) | Glycerol 3-phosphate + Myristoyl-ACP (n-C14:0ACP) -> 1-tetradecanoyl-sn-glycerol 3-phosphate + Acyl carrier protein | cytosol | 2.3.1.15 | acpP [b1094] and plsB [b4041] | -
Glycerol-3-phosphate acyltransferase (C14:1) | Glycerol 3-phosphate + Cis-tetradec-7-enoyl-[acyl-carrier protein] (n-C14:1) -> 1-tetradec-7-enoyl-sn-glycerol 3-phosphate + Acyl carrier protein | cytosol | 2.3.1.15 | acpP [b1094] and plsB [b4041] | -
Glycerol-3-phosphate acyltransferase (C16:0) | Glycerol 3-phosphate + Palmitoyl-ACP (n-C16:0ACP) -> 1-hexadecanoyl-sn-glycerol 3-phosphate + Acyl carrier protein | cytosol | 2.3.1.15 | acpP [b1094] and plsB [b4041] | -
Glycerol-3-phosphate acyltransferase (C16:1) | Glycerol 3-phosphate + Cis-hexadec-9-enoyl-[acyl-carrier protein] (n-C16:1) -> 1-hexadec-9-enoyl-sn-glycerol 3-phosphate + Acyl carrier protein | cytosol | 2.3.1.15 | acpP [b1094] and plsB [b4041] | -
Glycerol-3-phosphate acyltransferase (C18:0) | Glycerol 3-phosphate + Octadecanoyl-ACP (n-C18:0ACP) -> 1-octadecanoyl-sn-glycerol 3-phosphate + Acyl carrier protein | cytosol | 2.3.1.15 | acpP [b1094] and plsB [b4041] | -
Glycerol-3-phosphate acyltransferase (C18:1) | Glycerol 3-phosphate + Cis-octadec-11-enoyl-[acyl-carrier protein] (n-C18:1) -> 1-octadec-11-enoyl-sn-glycerol 3-phosphate + Acyl carrier protein | cytosol | 2.3.1.15 | acpP [b1094] and plsB [b4041] | -
Phosphatidylserine syntase (n-C14:0) | CDP-1,2-ditetradecanoylglycerol + L-Serine -> CMP + H+ + Phosphatidylserine (ditetradecanoyl, n-C14:0) | cytosol | - | pssA [b2585] | -
Phosphatidylserine decarboxylase (n-C14:0) | H+ + Phosphatidylserine (ditetradecanoyl, n-C14:0) -> CO2 + Phosphatidylethanolamine (ditetradecanoyl, n-C14:0) | cytosol | - | psd [b4160] | -
Lysophospholipase L2 (acyltransferase, 2-acyl-glycerophosphoglycerol, n-C12:0) | 2-Acyl-sn-glycero-3-phosphoglycerol (n-C12:0) + Phosphatidylglycerol (didodecanoyl, n-C12:0) -> Acyl phosphatidylglycerol (n-C12:0) + Glycerophosphoglycerol | cytosol | - | pldB [b3825] | -
Phosphatidylserine syntase (n-C12:0) | CDP-1,2-didodecanoylglycerol + L-Serine -> CMP + H+ + Phosphatidylserine (didodecanoyl, n-C12:0) | cytosol | 2.7.8.8 | pssA [b2585] | -
Phosphatidylserine decarboxylase (n-C12:0) | H+ + Phosphatidylserine (didodecanoyl, n-C12:0) -> CO2 + Phosphatidylethanolamine (didodecanoyl, n-C12:0) | cytosol | 4.1.1.65 | psd [b4160] | -
Acylphosphatase (C12:0) | Dodecanoly-phosphate (n-C12:0) + H2O -> Dodecanoate (n-C12:0) + 2 H+ + Phosphate | cytosol | - | yccX [b0968] | -
2-acyl-glycerophospho-ethanolamine acyltransferase (n-C12:0) | 2-Acyl-sn-glycero-3-phosphoethanolamine (n-C12:0) + ATP + Dodecanoate (n-C12:0) -> AMP + Phosphatidylethanolamine (didodecanoyl, n-C12:0) + Diphosphate | cytosol | - | aas [b2836] | -
2-acyl-glycerophospho-glycerol acyltransferase (n-C12:0) | 2-Acyl-sn-glycero-3-phosphoglycerol (n-C12:0) + ATP + Dodecanoate (n-C12:0) -> AMP + Phosphatidylglycerol (didodecanoyl, n-C12:0) + Diphosphate | cytosol | - | aas [b2836] | -
Acyl-(acyl carrier protein):phosphate acyltransferase (C14:0) | H+ + Myristoyl-ACP (n-C14:0ACP) + Phosphate -> Acyl carrier protein + Tetradecanoyl-phosphate (n-C14:0) | cytosol | - | acpP [b1094] and plsX [b1090] | -
Acylphosphatase (C14:0) | H2O + Tetradecanoyl-phosphate (n-C14:0) -> 2 H+ + Phosphate + Tetradecanoate (n-C14:0) | cytosol | - | yccX [b0968] | -
2-acyl-glycerophospho-ethanolamine acyltransferase (n-C14:0) | 2-Acyl-sn-glycero-3-phosphoethanolamine (n-C14:0) + ATP + Tetradecanoate (n-C14:0) -> AMP + Phosphatidylethanolamine (ditetradecanoyl, n-C14:0) + Diphosphate | cytosol | - | aas [b2836] | -
2-acyl-glycerophospho-glycerol acyltransferase (n-C14:0) | 2-Acyl-sn-glycero-3-phosphoglycerol (n-C14:0) + ATP + Tetradecanoate (n-C14:0) -> AMP + Phosphatidylglycerol (ditetradecanoyl, n-C14:0) + Diphosphate | cytosol | - | aas [b2836] | -
Acyl-(acyl carrier protein):phosphate acyltransferase (C14:1) | H+ + Phosphate + Cis-tetradec-7-enoyl-[acyl-carrier protein] (n-C14:1) -> Acyl carrier protein + Tetradecanoyl-phosphate (n-C14:1) | cytosol | - | acpP [b1094] and plsX [b1090] | -
Acylphosphatase (C14:1) | H2O + Tetradecanoyl-phosphate (n-C14:1) -> 2 H+ + Phosphate + Tetradecenoate (n-C14:1) | cytosol | - | yccX [b0968] | -
2-acyl-glycerophospho-ethanolamine acyltransferase (n-C14:1) | 2-Acyl-sn-glycero-3-phosphoethanolamine (n-C14:1) + ATP + Tetradecenoate (n-C14:1) -> AMP + Phosphatidylethanolamine (ditetradec-7-enoyl, n-C14:1) + Diphosphate | cytosol | - | aas [b2836] | -
2-acyl-glycerophospho-glycerol acyltransferase (n-C14:1) | 2-Acyl-sn-glycero-3-phosphoglycerol (n-C14:1) + ATP + Tetradecenoate (n-C14:1) -> AMP + Phosphatidylglycerol (ditetradec-7-enoyl, n-C14:1) + Diphosphate | cytosol | - | aas [b2836] | -
Acyl-(acyl carrier protein):phosphate acyltransferase (C16:0) | H+ + Palmitoyl-ACP (n-C16:0ACP) + Phosphate -> Acyl carrier protein + Hexadecanoyl-phosphate (n-C16:0) | cytosol | - | acpP [b1094] and plsX [b1090] | -
Acylphosphatase (C16:0) | H2O + Hexadecanoyl-phosphate (n-C16:0) -> 2 H+ + Hexadecanoate (n-C16:0) + Phosphate | cytosol | - | yccX [b0968] | -
2-acyl-glycerophospho-ethanolamine acyltransferase (n-C16:0) | 2-Acyl-sn-glycero-3-phosphoethanolamine (n-C16:0) + ATP + Hexadecanoate (n-C16:0) -> AMP + Phosphatidylethanolamine (dihexadecanoyl, n-C16:0) + Diphosphate | cytosol | 2.3.1.40 | aas [b2836] | -
2-acyl-glycerophospho-glycerol acyltransferase (n-C16:0) | 2-Acyl-sn-glycero-3-phosphoglycerol (n-C16:0) + ATP + Hexadecanoate (n-C16:0) -> AMP + Phosphatidylglycerol (dihexadecanoyl, n-C16:0) + Diphosphate | cytosol | - | aas [b2836] | -
Acyl-(acyl carrier protein):phosphate acyltransferase (C16:1) | H+ + Cis-hexadec-9-enoyl-[acyl-carrier protein] (n-C16:1) + Phosphate -> Acyl carrier protein + Hexadecanoyl-phosphate (n-C16:1) | cytosol | - | acpP [b1094] and plsX [b1090] | -
Acylphosphatase (C16:1) | H2O + Hexadecanoyl-phosphate (n-C16:1) -> 2 H+ + Hexadecenoate (n-C16:1) + Phosphate | cytosol | - | yccX [b0968] | -
2-acyl-glycerophospho-ethanolamine acyltransferase (n-C16:1) | 2-Acyl-sn-glycero-3-phosphoethanolamine (n-C16:1) + ATP + Hexadecenoate (n-C16:1) -> AMP + Phosphatidylethanolamine (dihexadec-9enoyl, n-C16:1) + Diphosphate | cytosol | - | aas [b2836] | -
2-acyl-glycerophospho-glycerol acyltransferase (n-C16:1) | 2-Acyl-sn-glycero-3-phosphoglycerol (n-C16:1) + ATP + Hexadecenoate (n-C16:1) -> AMP + Phosphatidylglycerol (dihexadec-9-enoyl, n-C16:1) + Diphosphate | cytosol | - | aas [b2836] | -
Acyl-(acyl carrier protein):phosphate acyltransferase (C18:0) | H+ + Octadecanoyl-ACP (n-C18:0ACP) + Phosphate -> Acyl carrier protein + Octadecanoyl-phosphate (n-C18:0) | cytosol | - | acpP [b1094] and plsX [b1090] | -
Acylphosphatase (C18:0) | H2O + Octadecanoyl-phosphate (n-C18:0) -> 2 H+ + Octadecanoate (n-C18:0) + Phosphate | cytosol | - | yccX [b0968] | -
2-acyl-glycerophospho-ethanolamine acyltransferase (n-C18:0) | 2-Acyl-sn-glycero-3-phosphoethanolamine (n-C18:0) + ATP + Octadecanoate (n-C18:0) -> AMP + Phosphatidylethanolamine (dioctadecanoyl, n-C18:0) + Diphosphate | cytosol | 2.3.1.40 | aas [b2836] | -
2-acyl-glycerophospho-glycerol acyltransferase (n-C18:0) | 2-Acyl-sn-glycero-3-phosphoglycerol (n-C18:0) + ATP + Octadecanoate (n-C18:0) -> AMP + Phosphatidylglycerol (dioctadecanoyl, n-C18:0) + Diphosphate | cytosol | - | aas [b2836] | -
Acyl-(acyl carrier protein):phosphate acyltransferase (C18:1) | H+ + Cis-octadec-11-enoyl-[acyl-carrier protein] (n-C18:1) + Phosphate -> Acyl carrier protein + Octadecanoyl-phosphate (n-C18:1) | cytosol | - | acpP [b1094] and plsX [b1090] | -
Acylphosphatase (C18:1) | H2O + Octadecanoyl-phosphate (n-C18:1) -> 2 H+ + Octadecenoate (n-C18:1) + Phosphate | cytosol | - | yccX [b0968] | -
2-acyl-glycerophospho-ethanolamine acyltransferase (n-C18:1) | 2-Acyl-sn-glycero-3-phosphoethanolamine (n-C18:1) + ATP + Octadecenoate (n-C18:1) -> AMP + Phosphatidylethanolamine (dioctadec-11-enoyl, n-C18:1) + Diphosphate | cytosol | - | aas [b2836] | -

Subsystem: Glycerophospholipid Metabolism